Pathway: Porphyrin metabolism - Ralstonia pickettii 12D
KEGG pathway rpf00860
Organism: Ralstonia pickettii 12D (Prokaryotes > Bacteria > Betaproteobacteria > Ralstonia)
Genes are placed on KEGG's reference pathway by orthology. The organism may not use every step.
Class: Metabolism > Metabolism of cofactors and vitamins

Porphyrins are a group of chemical compounds with the backbone ring structure consisting of four linked pyrrole units. Metal complexes of porphyrins, as well as those of corrinoids with the one-carbon shorter ring structure, play important biological roles. They include iron-containing heme, magnesium-containing chlorophyll, nickel-containing coenzyme F430 and cobalt-containing cobamide (such as vitamin B12 coenzyme) as shown in this map.

Heme biosynthesis, plants and bacteria, glutamate => heme (module M00121, complete in this genome)
1. L-Glutamate => L-Glutamyl-tRNA(Glu). tRNA(Glu) + L-Glutamate + ATP <=> L-Glutamyl-tRNA(Glu) + Diphosphate + AMP (R05578, EC 6.1.1.17). Catalysed by glutamyl-tRNA synthetase: Rpic12D_1114.
2. L-Glutamyl-tRNA(Glu) => (S)-4-Amino-5-oxopentanoate. L-Glutamyl-tRNA(Glu) + NADPH + H+ <=> (S)-4-Amino-5-oxopentanoate + tRNA(Glu) + NADP+ (R04109, EC 1.2.1.70). Catalysed by glutamyl-tRNA reductase: Rpic12D_2797.
3. (S)-4-Amino-5-oxopentanoate => 5-Aminolevulinate. 5-Aminolevulinate <=> (S)-4-Amino-5-oxopentanoate (R02272, EC 5.4.3.8). Catalysed by glutamate-1-semialdehyde 2,1-aminomutase: Rpic12D_0558, Rpic12D_0584.
4. 5-Aminolevulinate => Porphobilinogen. 2 5-Aminolevulinate <=> Porphobilinogen + 2 H2O (R00036, EC 4.2.1.24). Catalysed by porphobilinogen synthase: Rpic12D_2920.
5. Porphobilinogen => Hydroxymethylbilane. 4 Porphobilinogen + H2O <=> Hydroxymethylbilane + 4 Ammonia (R00084, EC 2.5.1.61). Catalysed by hydroxymethylbilane synthase: Rpic12D_2166.
6. Hydroxymethylbilane => Uroporphyrinogen III. Hydroxymethylbilane <=> Uroporphyrinogen III + H2O (R03165, EC 4.2.1.75). Catalysed by uroporphyrinogen III methyltransferase / synthase: Rpic12D_2165.
7. Uroporphyrinogen III => Coproporphyrinogen III. Uroporphyrinogen III <=> Coproporphyrinogen III + 4 CO2 (R03197, EC 4.1.1.37). Catalysed by uroporphyrinogen decarboxylase: Rpic12D_3174.
8. Coproporphyrinogen III => Protoporphyrinogen IX. Coproporphyrinogen III + Oxygen <=> Protoporphyrinogen IX + 2 CO2 + 2 H2O (R03220, EC 1.3.3.3). Catalysed by coproporphyrinogen III oxidase: Rpic12D_1990. Alternatively: Coproporphyrinogen III + 2 S-Adenosyl-L-methionine <=> Protoporphyrinogen IX + 2 CO2 + 2 L-Methionine + 2 5'-Deoxyadenosine (R06895, EC 1.3.98.3). Catalysed by oxygen-independent coproporphyrinogen III oxidase: Rpic12D_3156.
9. Protoporphyrinogen IX => Protoporphyrin. Protoporphyrinogen IX + 3 Acceptor <=> Protoporphyrin + 3 Reduced acceptor (R12605, EC 1.3.99.-). Catalysed by protoporphyrinogen IX oxidase: Rpic12D_2569.
10. Protoporphyrin => Heme. Protoporphyrin + Fe2+ <=> Heme + 2 H+ (R00310, EC 4.98.1.1). Catalysed by protoporphyrin/coproporphyrin ferrochelatase: Rpic12D_2471.

Cobalamin biosynthesis, cobyrinate a,c-diamide => cobalamin (module M00122, complete in this genome)
1. Cob(II)yrinate a,c diamide => Adenosyl cobyrinate a,c diamide. 2 ATP + 2 Cob(II)yrinate a,c diamide + [Reduced NADPH---hemoprotein reductase] <=> 2 Triphosphate + 2 Adenosyl cobyrinate a,c diamide + [Oxidized NADPH---hemoprotein reductase] (R12184, EC 2.5.1.17). Catalysed by cob(I)alamin adenosyltransferase: Rpic12D_2493; cob(I)alamin adenosyltransferase: Rpic12D_2206.
2. Adenosyl cobyrinate a,c diamide => Adenosyl cobyrinate hexaamide. Adenosyl cobyrinate a,c diamide + 4 L-Glutamine + 4 ATP + 4 H2O <=> Adenosyl cobyrinate hexaamide + 4 L-Glutamate + 4 Orthophosphate + 4 ADP (R05225, EC 6.3.5.10). Catalysed by adenosylcobyric acid synthase: Rpic12D_2198.
3. Adenosyl cobyrinate hexaamide => Adenosyl cobinamide. ATP + Adenosyl cobyrinate hexaamide + (R)-1-Aminopropan-2-ol <=> ADP + Orthophosphate + Adenosyl cobinamide (R07302, EC 6.3.1.10). Catalysed by cobalamin biosynthesis protein CobC: Rpic12D_2201; adenosylcobinamide-phosphate synthase: Rpic12D_0880, Rpic12D_2200.
4. Adenosyl cobinamide => Adenosyl cobinamide phosphate. Adenosyl cobinamide + ATP <=> Adenosyl cobinamide phosphate + ADP (R05221, EC 2.7.1.156). Catalysed by adenosylcobinamide kinase / adenosylcobinamide-phosphate guanylyltransferase: Rpic12D_2199. Alternatively: Adenosyl cobinamide + GTP <=> Adenosyl cobinamide phosphate + GDP (R06558, EC 2.7.1.156). Catalysed by adenosylcobinamide kinase / adenosylcobinamide-phosphate guanylyltransferase: Rpic12D_2199.
  Alternative to steps 3-4: Adenosyl cobyrinate hexaamide => Adenosyl cobinamide phosphate. Adenosyl cobyrinate hexaamide + D-1-Aminopropan-2-ol O-phosphate + ATP <=> Adenosyl cobinamide phosphate + ADP + Orthophosphate (R06529, EC 6.3.1.10). Catalysed by cobalamin biosynthesis protein CobC: Rpic12D_2201; adenosylcobinamide-phosphate synthase: Rpic12D_0880, Rpic12D_2200.
5. Adenosyl cobinamide phosphate => Adenosine-GDP-cobinamide. Adenosyl cobinamide phosphate + GTP <=> Adenosine-GDP-cobinamide + Diphosphate (R05222, EC 2.7.7.62). Catalysed by adenosylcobinamide kinase / adenosylcobinamide-phosphate guanylyltransferase: Rpic12D_2199.
6. New starting compound: Dimethylbenzimidazole => N1-(5-Phospho-alpha-D-ribosyl)-5,6-dimethylbenzimidazole. Nicotinate D-ribonucleotide + Dimethylbenzimidazole <=> Nicotinate + N1-(5-Phospho-alpha-D-ribosyl)-5,6-dimethylbenzimidazole + H+ (R04148, EC 2.4.2.21). Catalysed by nicotinate-nucleotide--dimethylbenzimidazole phosphoribosyltransferase: Rpic12D_2205.
7. N1-(5-Phospho-alpha-D-ribosyl)-5,6-dimethylbenzimidazole => alpha-Ribazole. N1-(5-Phospho-alpha-D-ribosyl)-5,6-dimethylbenzimidazole + H2O <=> alpha-Ribazole + Orthophosphate (R04594, EC 3.1.3.73). Catalysed by alpha-ribazole phosphatase: Rpic12D_2203.
8. Adenosine-GDP-cobinamide + alpha-Ribazole => Cobamide coenzyme. Cobamide coenzyme + GMP <=> Adenosine-GDP-cobinamide + alpha-Ribazole (R05223, EC 2.7.8.26). Catalysed by adenosylcobinamide-GDP ribazoletransferase: Rpic12D_2204.

Further reactions
  Uroporphyrinogen III => Precorrin 2. 2 S-Adenosyl-L-methionine + Uroporphyrinogen III <=> 2 S-Adenosyl-L-homocysteine + Precorrin 2 (R03194, EC 2.1.1.107). Catalysed by uroporphyrin-III C-methyltransferase: Rpic12D_2224; uroporphyrinogen III methyltransferase / synthase: Rpic12D_2165.
  Sirohydrochlorin => Cobalt-sirohydrochlorin. Sirohydrochlorin + Cobalt ion <=> Cobalt-sirohydrochlorin + 2 H+ (R05807, EC 4.99.1.3). Catalysed by sirohydrochlorin cobaltochelatase: Rpic12D_2222.
  Hydrogenobyrinate a,c diamide => Cob(II)yrinate a,c diamide. Hydrogenobyrinate a,c diamide + Cobalt ion + ATP + H2O <=> Cob(II)yrinate a,c diamide + Orthophosphate + ADP + H+ (R05227, EC 6.6.1.2). Catalysed by cobaltochelatase CobS: Rpic12D_4668.
  Coproporphyrin III => Fe-coproporphyrin III. Fe-coproporphyrin III + 2 H+ <=> Coproporphyrin III + Fe2+ (R11329, EC 4.99.1.9). Catalysed by protoporphyrin/coproporphyrin ferrochelatase: Rpic12D_2471.
  Cob(I)yrinate a,c diamide => Adenosyl cobyrinate a,c diamide. Cob(I)yrinate a,c diamide + ATP <=> Adenosyl cobyrinate a,c diamide + Triphosphate (R05220, EC 2.5.1.17). Catalysed by cob(I)alamin adenosyltransferase: Rpic12D_2493; cob(I)alamin adenosyltransferase: Rpic12D_2206.
  Uroporphyrinogen I => Coproporphyrinogen I. Uroporphyrinogen I <=> Coproporphyrinogen I + 4 CO2 (R04972, EC 4.1.1.37). Catalysed by uroporphyrinogen decarboxylase: Rpic12D_3174.
  Fe2+ => Fe3+. Oxygen + 4 Fe2+ + 4 H+ <=> 4 Fe3+ + 2 H2O (R00078, EC 1.16.3.1). Catalysed by bacterioferritin: Rpic12D_0147, Rpic12D_0225.
  Heme => Heme O. Heme + H2O + trans,trans-Farnesyl diphosphate <=> Heme O + Diphosphate (R07411, EC 2.5.1.141). Catalysed by heme o synthase: Rpic12D_0247.
  Heme O => Heme A. Heme O + H2O + 2 Acceptor <=> Heme A + 2 Reduced acceptor (R07412, EC 1.17.99.9). Catalysed by heme a synthase: Rpic12D_0246.
  Cob(I)alamin => Cobamide coenzyme. ATP + Cob(I)alamin <=> Triphosphate + Cobamide coenzyme (R01492, EC 2.5.1.17). Catalysed by cob(I)alamin adenosyltransferase: Rpic12D_2493; cob(I)alamin adenosyltransferase: Rpic12D_2206.
  Cobinamide => Adenosyl cobinamide. ATP + Cobinamide <=> Triphosphate + Adenosyl cobinamide (R07268, EC 2.5.1.17). Catalysed by cob(I)alamin adenosyltransferase: Rpic12D_2493; cob(I)alamin adenosyltransferase: Rpic12D_2206.

Compounds on the reference map, across all species
L-Glutamate; Heme; Glycine; L-Threonine; Cobamide coenzyme; 5-Aminolevulinate; Bilirubin; Biliverdin; Cytochrome c; Cob(II)alamin; Siroheme; Cob(I)alamin; Porphobilinogen; Aquacob(III)alamin; Hydroxymethylbilane; Uroporphyrinogen III; Protoporphyrinogen IX; Hemoglobin; Chlorophyllide; Protoporphyrin; Precorrin 2; Uroporphyrin III; 4,5-Dioxopentanoate; Cyanocobalamin; Protochlorophyllide; L-Glutamyl-tRNA(Glu); Transferrin[Fe(II)]2; Dimethylbenzimidazole; Transferrin[Fe(III)]2; (R)-1-Aminopropan-2-ol; Coproporphyrinogen III; Aminoimidazole ribotide; Magnesium protoporphyrin; (S)-4-Amino-5-oxopentanoate; D-1-Aminopropan-2-ol O-phosphate; Magnesium protoporphyrin monomethyl ester; N1-(5-Phospho-alpha-D-ribosyl)-5,6-dimethylbenzimidazole; Chlorophyll a; Chlorophyll b; Uroporphyrinogen I; Uroporphyrin I; Coproporphyrinogen I; Coproporphyrin I; Coproporphyrin III; Precorrin 3A; Cobyrinate; Cobinamide; alpha-Ribazole; Coenzyme F430; Sirohydrochlorin; Apoferritin; Apotransferrin; Oxyhemoglobin; Myoglobin; Cytochrome a; Catalase; Peroxidase; (3Z)-Phycocyanobilin; Bilirubin beta-diglucuronide; L-Urobilinogen; I-Urobilinogen; D-Urobilinogen; L-Urobilin; Urobilin; D-Urobilin; Pheophytin a; Bacteriopheophytin; (3Z)-Phycoerythrobilin; (3Z)-Phytochromobilin; Precorrin 6Y; Precorrin 6X; Hydrogenobyrinate; Precorrin 3B; Precorrin 4; Precorrin 8X; Precorrin 5; Hydrogenobyrinate a,c diamide; Cob(II)yrinate a,c diamide; Cob(I)yrinate a,c diamide; Adenosyl cobyrinate a,c diamide; Adenosyl cobyrinate hexaamide; Adenosyl cobinamide; Adenosyl cobinamide phosphate; Adenosine-GDP-cobinamide; Bacteriochlorophyll a; Bacteriochlorophyll b; Cobalt-sirohydrochlorin; Cobalt-precorrin 4; Cobalt-precorrin 6; Cobalt-dihydro-precorrin 6; Cobalt-precorrin 8; 15,16-Dihydrobiliverdin; 13(1)-Hydroxy-magnesium-protoporphyrin IX 13-monomethyl ester; 13(1)-Oxo-magnesium-protoporphyrin IX 13-monomethyl ester; Divinylprotochlorophyllide; Divinyl chlorophyllide a; Divinylchlorophyll a; Zn-Bacteriochlorophyll a; L-Threonine O-3-phosphate; Fe2+; Fe3+; Heme A; Heme O; Cobalt-precorrin 5A; Cobalt-precorrin 5B; Cobalt-precorrin 7; 7(1)-Hydroxychlorophyllide a; Chlorophyllide b; Cobalt-factor III; Pheophorbide a; Red chlorophyll catabolite; Pyropheophorbide a; Primary fluorescent chlorophyll catabolite; 7(1)-Hydroxychlorophyll a; 3-Vinylbacteriochlorophyllide a; 3-Hydroxyethylbacteriochlorophyllide a; 3-Hydroxyethylchlorophyllide a; Bacteriochlorophyllide a; Bacteriochlorophyllide b; 8-Ethyl-12-methyl-3-vinylbacteriochlorophyllide d; Bacteriochlorophyllide d; Bacteriochlorophyllide c; Bacteriochlorophyll d; Bacteriochlorophyll c; Ferritin; 5-Oxo-delta-bilirubin; Geranylgeranyl bacteriochlorophyllide a; Fe-coproporphyrin III; 8,12-Diethyl-3-vinylbacteriochlorophyllide d; 12-Ethyl-8-propyl-3-vinylbacteriochlorophyllide d; 12-Ethyl-8-isobutyl-3-vinylbacteriochlorophyllide d; 8-Ethyl-12-methylbacteriochlorophyllide d; 8,12-Diethylbacteriochlorophyllide d; 12-Ethyl-8-propylbacteriochlorophyllide d; 12-Ethyl-8-isobutylbacteriochlorophyllide d; Geranylgeranyl bacteriochlorophyllide b; Nickel-sirohydrochlorin; Nickel-sirohydrochlorin a,c-diamide; 15,17(3)-Seco-F430-17(3)-acid; Bacteriochlorophyllide e; Biliverdin-IX-delta; Biliverdin-IX-beta; 5-Hydroxybenzimidazole; 12,18-Didecarboxysiroheme; Dihydro-heme d1; Heme d1; 5-Methoxybenzimidazole; 5-Methoxy-6-methylbenzimidazole

Modules complete in this genome
  Heme biosynthesis, plants and bacteria, glutamate => heme (M00121)
  Cobalamin biosynthesis, cobyrinate a,c-diamide => cobalamin (M00122)

Related pathways
  Purine metabolism; Alanine, aspartate and glutamate metabolism; Glycine, serine and threonine metabolism; Riboflavin metabolism
